One subsystem of AGORA2 Escherichia coli O157 H7 str EC4045, a genome-scale metabolic model of Escherichia coli O157 H7 str EC4045, version 2.01: 12 reactions and 7 genes.

1. Cytosine Deaminase, EC 3.5.4.1
   cytosine + H2O + H+ -> Ammonium + uracil  (cytosol)
   Genes: ECH7EC4045_RS11315

2. Pyrimidine-Nucleoside Phosphorylase (Uracil), EC 2.4.2.2, 2.4.2.3
   phosphate + Uridine <-> alpha-D-Ribose 1-phosphate + uracil  (cytosol)
   Genes: ECH7EC4045_RS15825

3. DUTP Diphosphatase, EC 3.6.1.-, 3.6.1.23, 3.6.1.9
   dUTP + H2O -> dUMP + H+ + Diphosphate  (cytosol)
   Genes: ECH7EC4045_RS16965

4. 5-Nucleotidase (dUMP), EC 3.1.3.5, 3.1.3.89
   dUMP + H2O -> Deoxyuridine + phosphate  (cytosol)
   Genes: ECH7EC4045_RS10610 or ECH7EC4045_RS21320

5. 5-Methylcytosine aminohydrolase, EC 3.5.4.1
   5-Methylcytosine + H2O + H+ -> Ammonium + Thymine  (cytosol)
   Genes: ECH7EC4045_RS11315

6. Thymidine Phosphorylase, EC 2.4.2.2, 2.4.2.4
   phosphate + Thymidine <-> 2-Deoxy-D-ribose 1-phosphate + Thymine  (cytosol)
   Genes: ECH7EC4045_RS13160

7. 5-Nucleotidase (UMP), EC 3.1.3.5
   H2O + UMP -> phosphate + Uridine  (cytosol)
   Genes: ECH7EC4045_RS10610

8. 5-Nucleotidase (dCMP), EC 3.1.3.5, 3.1.3.89
   dCMP + H2O -> Deoxycytidine + phosphate  (cytosol)
   Genes: ECH7EC4045_RS10610

9. Deoxycytidine Deaminase, EC 3.5.4.5
   Deoxycytidine + H2O + H+ -> Deoxyuridine + Ammonium  (cytosol)
   Genes: ECH7EC4045_RS24465

10. 5-Nucleotidase (CMP), EC 3.1.3.5, 3.1.3.91
   CMP + H2O -> Cytidine + phosphate  (cytosol)
   Genes: ECH7EC4045_RS10610

11. Cytidine Deaminase, EC 3.5.4.5
   Cytidine + H2O + H+ -> Ammonium + Uridine  (cytosol)
   Genes: ECH7EC4045_RS24465

12. 5-Nucleotidase (dTMP), EC 3.1.3.35, 3.1.3.5, 3.1.3.89
   dTMP + H2O -> phosphate + Thymidine  (cytosol)
   Genes: ECH7EC4045_RS10610

Subsystem: Pyrimidine catabolism